Genome-scale metabolic model of Rhodotorula toruloides (SysBioChalmers/MESBcourse): Alanine, aspartate and glutamate metabolism
Organism: Rhodotorula toruloides NP11
30 reactions and 27 genes.

reaction | equation | compartment | EC | gene rule | PMID
r_0012: 1-pyrroline-5-carboxylate dehydrogenase | 1-pyrroline-5-carboxylate + 2 H2O + NAD <-> H+ + L-glutamate + NADH | mitochondrion | 1.2.1.88 | RHTO_07378 | -
r_0217: aspartate transaminase | L-glutamate + oxaloacetate -> 2-oxoglutarate + L-aspartate | mitochondrion | 2.6.1.1 | RHTO_01027 | -
r_0674: L-alanine transaminase | 2-oxoglutarate + L-alanine <-> L-glutamate + pyruvate | mitochondrion | 2.6.1.2 | RHTO_04103 | -
r_0682: L-erythro-4-hydroxyglutamate:2-oxoglutarate aminotransferase | 2-oxoglutarate + erythro-4-hydroxy-L-glutamic acid -> 4-hydroxy-2-oxoglutarate + L-glutamate | mitochondrion | 2.6.1.1 | RHTO_01027 | -
r_0151: adenylosuccinate lyase (AICAR) | 5'-phosphoribosyl-4-(N-succinocarboxamide)-5-aminoimidazole -> AICAR + fumarate | cytoplasm | 4.3.2.2 | RHTO_00111 | -
r_0152: adenylosuccinate lyase | adenylo-succinate <-> AMP + fumarate | cytoplasm | 4.3.2.2 | RHTO_00111 | -
r_0207: argininosuccinate lyase | (N(omega)-L-arginino)succinic acid <-> fumarate + L-arginine | cytoplasm | 4.3.2.1 | RHTO_00558 | -
r_0156: alanine glyoxylate aminotransferase | glyoxylate + L-alanine -> L-glycine + pyruvate | cytoplasm | 2.6.1.44 | RHTO_05191 | -
r_0672: L-1-pyrroline-3-hydroxy-5-carboxylate dehydrogenase | 1-pyrroline-3-hydroxy-5-carboxylic acid + 2 H2O + NAD <-> erythro-4-hydroxy-L-glutamic acid + H+ + NADH | mitochondrion | 1.2.1.88 | RHTO_07378 | -
r_0673: L-4-hydroxyglutamate semialdehyde dehydrogenase | H2O + L-4-hydroxyglutamic semialdehyde + NAD <-> erythro-4-hydroxy-L-glutamic acid + 2 H+ + NADH | mitochondrion | 1.2.1.88 | RHTO_07378 | -
r_0068: 4-aminobutyrate transaminase | 2-oxoglutarate + gamma-aminobutyrate -> L-glutamate + succinic semialdehyde | cytoplasm | 2.6.1.19 | RHTO_00202 | -
r_0216: aspartate transaminase | 2-oxoglutarate + L-aspartate <-> L-glutamate + oxaloacetate | cytoplasm | 2.6.1.1 | RHTO_00425 or RHTO_01027 | -
r_0469: glutamate decarboxylase | H+ + L-glutamate -> carbon dioxide + gamma-aminobutyrate | cytoplasm | 4.1.1.15 | RHTO_01440 or RHTO_03701 | -
r_0470: glutamate dehydrogenase (NAD) | H2O + L-glutamate + NAD -> 2-oxoglutarate + ammonium + H+ + NADH | cytoplasm | 1.4.1.2 | RHTO_07718 | -
r_0471: glutamate dehydrogenase (NADP) | 2-oxoglutarate + ammonium + H+ + NADPH -> H2O + L-glutamate + NADP(+) | cytoplasm | 1.4.1.4 | RHTO_04650 | -
r_0476: glutamine synthetase | ammonium + ATP + L-glutamate -> ADP + H+ + L-glutamine + phosphate | cytoplasm | 6.3.1.2 | RHTO_00673 | -
r_0211: asparagine synthase (glutamine-hydrolysing) | ATP + H2O + L-aspartate + L-glutamine -> AMP + diphosphate + H+ + L-asparagine + L-glutamate | cytoplasm | 6.3.5.4 | RHTO_02759 | -
r_0679: L-asparaginase | H2O + L-asparagine -> ammonium + L-aspartate | cytoplasm | 3.5.1.1 | RHTO_01855 or RHTO_07901 | -
r_0153: adenylosuccinate synthase | GTP + IMP + L-aspartate -> adenylo-succinate + GDP + 2 H+ + phosphate | cytoplasm | 6.3.4.4 | RHTO_02257 | -
r_0208: argininosuccinate synthase | ATP + L-aspartate + L-citrulline <-> (N(omega)-L-arginino)succinic acid + AMP + diphosphate + H+ | cytoplasm | 6.3.4.5 | RHTO_05147 | -
r_0214: aspartate carbamoyltransferase | carbamoyl phosphate + L-aspartate -> H+ + N-carbamoyl-L-aspartate + phosphate | cytoplasm | 2.1.3.2, 6.3.5.5 | RHTO_04703 or RHTO_05549 or RHTO_06321 | -
r_0250: carbamoyl-phosphate synthase (glutamine-hydrolysing) | 2 ATP + bicarbonate + H2O + L-glutamine -> 2 ADP + carbamoyl phosphate + 2 H+ + L-glutamate + phosphate | cytoplasm | 2.1.3.2, 6.3.5.5 | RHTO_04703 or RHTO_05549 or RHTO_06321 | -
r_0472: glutamate synthase (NADH2) | 2-oxoglutarate + H+ + L-glutamine + NADH -> 2 L-glutamate + NAD | cytoplasm | 1.4.1.14 | RHTO_00025 | -
r_0477: glutamine-fructose-6-phosphate transaminase | D-fructose 6-phosphate + L-glutamine -> alpha-D-glucosamine 6-phosphate + L-glutamate | cytoplasm | 2.6.1.16 | RHTO_02328 or RHTO_02329 | -
r_0915: phosphoribosylpyrophosphate amidotransferase | H2O + L-glutamine + PRPP -> 5-phosphoribosylamine + diphosphate + L-glutamate | cytoplasm | 2.4.2.14 | RHTO_02924 | -
r_1023: succinate-semialdehyde dehydrogenase (NADP) | H2O + NADP(+) + succinic semialdehyde -> 2 H+ + NADPH + succinate | cytoplasm | 1.2.1.16 | RHTO_02062 or RHTO_04425 | -
r_0681: L-erythro-4-hydroxyglutamate:2-oxoglutarate aminotransferase | 2-oxoglutarate + erythro-4-hydroxy-L-glutamic acid -> 4-hydroxy-2-oxoglutarate + L-glutamate | cytoplasm | 2.6.1.1 | RHTO_00425 or RHTO_01027 | -
r_0218: aspartate transaminase | 2-oxoglutarate + L-aspartate <-> L-glutamate + oxaloacetate | peroxisome | 2.6.1.1 | RHTO_00425 or RHTO_01027 | -
r_1065: tyrosine transaminase | 3-(4-hydroxyphenyl)pyruvate + L-glutamate -> 2-oxoglutarate + L-tyrosine | peroxisome | 2.6.1.1 | RHTO_00425 or RHTO_01027 | -
r_0683: L-erythro-4-hydroxyglutamate:2-oxoglutarate aminotransferase | 2-oxoglutarate + erythro-4-hydroxy-L-glutamic acid -> 4-hydroxy-2-oxoglutarate + L-glutamate | peroxisome | 2.6.1.1 | RHTO_00425 or RHTO_01027 | -